SRR9275534.asm1 (Gibbons-Lab/2021_microbiome_course_data): Riboflavin metabolism
Organism: an organism or community that the file does not name
3 reactions and 4 genes.
The model file names no subsystems; reactions are grouped by the subsystem or pathway that their identifiers have in BiGG, VMH, KEGG or MetaCyc, so a group may be only a fragment of its pathway.

1. Acid phosphatase (FMN) (ACP1_FMN), EC 3.1.3.102, 3.1.3.2
   FMN C17H19N4O9P + H2O => Phosphate + Riboflavin C17H20N4O6  (cytosol)
   Genes: k141_35_57 or k141_39_4
   Rhea 35587, 35588; KEGG R00548; MetaNetX MNXR95393

2. GTP cyclohydrolase II (GTPCII)
   GTP + 3 H2O => 2 5 Diamino 6 hydroxy 4 5 phosphoribosylamino pyrimidine + Formate + 2 H+ + Diphosphate  (cytosol)
   Genes: k141_251_13
   MetaNetX MNXR100454

3. Diaminohydroxyphosphoribosylaminopyrimidine deaminase (DHPPDA)
   2 5 Diamino 6 hydroxy 4 5 phosphoribosylamino pyrimidine + H2O + H+ => 5-Amino-6-(5'-phosphoribosylamino)uracil + Ammonium  (cytosol)
   Genes: k141_277_21
   MetaNetX MNXR97430

Genes: k141_35_57, k141_39_4, k141_277_21, k141_251_13